A KEGG organism pathway
Organism: Burkholderia mallei 2000031063 (Prokaryotes > Bacteria > Betaproteobacteria > Burkholderia)
Projected from a reference pathway through KEGG orthologs, so not all of it need apply to this organism.

## Genes
  DM57_08310: translocator protein BipD [K13287]
  DM57_08300: restriction endonuclease Eco57I [K13286]
  DM57_08295: translocator protein BipB [K13285]
  DM57_08330: type III secretion protein BopE [K13741]

This pathway is Bacterial invasion of epithelial cells - Burkholderia mallei 2000031063.
KEGG pathway bmai05100
Class: Human Diseases > Infectious disease: bacterial
